One subsystem of PC (cumbof/muODE), a genome-scale metabolic model of an organism or community that the file does not name: 4 reactions and 4 genes.

reaction | equation | compartment | EC | gene rule | PMID
acetyl-CoA:phosphate acetyltransferase | Phosphate + Acetyl-CoA <-> CoA + Acetylphosphate | cytosol | 2.3.1.8 | CP102288_1_2644 | -
ATP:acetate phosphotransferase | ATP + Acetate <-> ADP + Acetylphosphate | cytosol | 2.7.2.1 | CP102288_1_236 or CP102288_1_2645 | -
ATP:propanoate phosphotransferase | ATP + Propionate <-> ADP + Propionyl phosphate | cytosol | 2.7.2.15, 2.7.2.1 | CP102288_1_236 or CP102288_1_2645 | -
Butyryl-CoA dehydrogenase (Etf complex) | 2 NADH + 2 Oxidizedferredoxin + Crotonyl-CoA -> 2 NAD + Butyryl-CoA + 2 Reducedferredoxin | cytosol | 1.3.1.109 | CP102288_1_1693 | -

Genes: CP102288_1_2644, CP102288_1_236, CP102288_1_2645, CP102288_1_1693

Subsystem: gallate degradation III (anaerobic)